One subsystem of Path2Models BMID000000140457, a genome-scale metabolic model of Clavibacter michiganensis subsp. sepedonicus (strain ATCC 33113 / JCM 9667): 7 reactions and 5 genes.
The model assigns no subsystems; reactions are grouped by the KEGG pathway of their KEGG reaction, so a group may be only a fragment of its pathway. Arrows are two-way because the pipeline did not curate directions.

1. R02670, EC 1.11.1.21, 1.11.1.6
   2 H(+) + 2 hydrogen peroxide + 2 superoxide + Cinnavalininate ⇌ 2 3-hydroxyanthranilate + 4 dioxygen  (intracellular)
   Genes: CMS_RS11065

2. 3-Hydroxy-L-kynurenine hydrolase, EC 3.7.1.3
   H2O + 3-hydroxy-L-kynurenine zwitterion ⇌ H(+) + L-alanine zwitterion + 3-hydroxyanthranilate  (intracellular)
   Genes: CMS_RS01240

3. Formylkynurenine hydrolase, EC 3.7.1.3
   H(+) + N-formylanthranilate + L-alanine zwitterion ⇌ N-formyl-L-kynurenine zwitterion + H2O  (intracellular)
   Genes: CMS_RS01240

4. L-Kynurenine hydrolase, EC 3.7.1.3
   H2O + L-kynurenine zwitterion ⇌ H(+) + anthranilate + L-alanine zwitterion  (intracellular)
   Genes: CMS_RS01240

5. 2-oxoadipate dehydrogenase complex, EC 1.2.1.52, 1.2.4.2, 1.8.1.4, 2.3.1.61
   CoA + 2-oxoadipate(2-) + NAD(+) ⇌ NADH(2-) + CO(2) + glutaryl-CoA(5-)  (intracellular)
   Genes: CMS_RS10250

6. Glutaryl-CoA:(acceptor) 2,3-oxidoreductase (decarboxylating), EC 1.3.8.6, 1.3.99.7
   CO(2) + crotonoyl-CoA(4-) + a reduced electron-transfer flavoprotein ⇌ Electron-transferring flavoprotein + glutaryl-CoA(5-)  (intracellular)
   Genes: CMS_RS03225

7. Indole-3-acetamide amidohydrolase, EC 3.5.1.4
   H2O + indole-3-acetamide ⇌ NH4(+) + indole-3-acetate  (intracellular)
   Genes: CMS_RS07170

Genes: CMS_RS03225, CMS_RS11065, CMS_RS10250, CMS_RS01240, CMS_RS07170

Subsystem: Tryptophan metabolism